Pathway: Biotin metabolism - Halobacterium salinarum R1
KEGG pathway hsl00780
Organism: Halobacterium salinarum R1 (Prokaryotes > Archaea > Methanobacteriota > Halobacterium)
Derived from the reference map by orthology, which does not show that the pathway is active here.
Class: Metabolism > Metabolism of cofactors and vitamins

[Reactions]
- 3-Ketoglutaryl-[acp] methyl ester => 3-Hydroxyglutaryl-[acp] methyl ester. 3-Ketoglutaryl-[acp] methyl ester + NADPH + H+ <=> 3-Hydroxyglutaryl-[acp] methyl ester + NADP+ (R10116, EC 1.1.1.100). Catalysed by 3-oxoacyl-[acyl-carrier protein] reductase: OE_4021F, OE_4695F.
- 3-Ketopimeloyl-[acp] methyl ester => 3-Hydroxypimeloyl-[acp] methyl ester. 3-Ketopimeloyl-[acp] methyl ester + NADPH + H+ <=> 3-Hydroxypimeloyl-[acp] methyl ester + NADP+ (R10120, EC 1.1.1.100). Catalysed by 3-oxoacyl-[acyl-carrier protein] reductase: OE_4021F, OE_4695F.
- Biotin => Biotinyl-5'-AMP. ATP + Biotin <=> Diphosphate + Biotinyl-5'-AMP (R01074, EC 6.3.4.15). Catalysed by BirA family transcriptional regulator, biotin operon repressor / biotin---[acetyl-CoA-carboxylase] ligase: birA1 (OE_3186F).
- Biotinyl-5'-AMP => Holo-[carboxylase]. Biotinyl-5'-AMP + Apo-[carboxylase] <=> AMP + Holo-[carboxylase] (R05145, EC 6.3.4.15). Catalysed by BirA family transcriptional regulator, biotin operon repressor / biotin---[acetyl-CoA-carboxylase] ligase: birA1.
